Arginine and proline metabolism in Rickettsia rickettsii str. 'Sheila Smith'
Subsystem of 392021.5 (emmamglass/PATHGENN), a genome-scale metabolic model of Rickettsia rickettsii str. 'Sheila Smith'. It holds 3 reactions and 4 genes.
The model file names no subsystems; reactions are grouped by the subsystem or pathway that their identifiers have in BiGG, VMH, KEGG or MetaCyc, so a group may be only a fragment of its pathway.
Gene identifiers with a prefix, such as vei:Veis_0353, appear to be sequence matches in KEGG and can belong to other species.

reaction | equation | compartment | EC | gene rule | PMID
4-Guanidinobutanamide amidohydrolase | 4-Guanidinobutanamide + H2O -> 4-Guanidinobutanoate + NH3 | cytosol | 3.5.1.4 | vei:Veis_0353 or lagg:B0E33_10030 | -
ACETYLGLUTKIN-RXN | N-Acetyl-L-glutamate + ATP <-> n-acetylglutamyl-phosphate + ADP | cytosol | 2.7.2.8 | rri:A1G_00805 | -
L-erythro-4-Hydroxyglutamate:2-oxoglutarate aminotransferase | (2S,4R)-2-amino-4-hydroxypentanedioate + 2-Oxoglutarate <-> (2R)-2-hydroxy-4-oxopentanedioate + L-Glutamate | cytosol | 2.6.1.1, 2.6.1.23 | rri:A1G_00710 | -

Genes: vei:Veis_0353, lagg:B0E33_10030, rri:A1G_00805, rri:A1G_00710